Valine, leucine and isoleucine degradation in an organism or community that the file does not name
Subsystem of SRR9220596.asm1 (Gibbons-Lab/2021_microbiome_course_data), a genome-scale metabolic model of an organism or community that the file does not name. It holds 12 reactions and 18 genes.
The model file names no subsystems; reactions are grouped by the subsystem or pathway that their identifiers have in BiGG, VMH, KEGG or MetaCyc, so a group may be only a fragment of its pathway.

- 3-Methylbut-2-enoyl-CoA + ATP + Bicarbonate → 3-Methylglutaconyl-CoA + ADP + H+ + Phosphate in the cytosol. Methylcrotonoyl-CoA carboxylase (EC 6.4.1.4), encoded by k141_168_163.
- 3-Methylglutaconyl-CoA + H2O ⇌ Hydroxymethylglutaryl CoA in the cytosol. Methylglutaconyl-CoA hydratase (EC 4.2.1.18), encoded by k141_162_32 or k141_181_156.
- 3-Methylbut-2-enoyl-CoA + ATP + Bicarbonate → 3-Methylglutaconyl-CoA + ADP + Phosphate + H+ in the cytosol. MCTC_1, encoded by k141_168_20.
- 4-Methyl-2-oxopentanoate + CoA + NAD+ ⇌ CO2 + Isovaleryl-CoA + NADH in the cytosol. 2-oxoisovalerate dehydrogenase (acylating; 4-methyl-2-oxopentaoate) (EC 1.2.1.25), encoded by (k141_178_10 and k141_178_9) or (k141_178_9 and k141_288_22) or (k141_180_164 and k141_288_22).
- 3-Methyl-2-oxobutanoate + CoA + NAD+ → CO2 + Isobutyryl-CoA + NADH in the cytosol. 2-oxoisovalerate dehydrogenase (acylating; 3-methyl-2-oxobutanoate) (EC 1.2.1.25), encoded by (k141_178_10 and k141_178_9) or (k141_178_9 and k141_288_22) or (k141_180_164 and k141_288_22).
- FAD + Isobutyryl-CoA ⇌ 2-Methylprop-2-enoyl-CoA + FADH2 in the cytosol. R02661, encoded by k141_0_95.
- 2-Methylprop-2-enoyl-CoA + H2O → (S)-3-Hydroxyisobutyryl-CoA in the cytosol. 3-hydroxyacyl-CoA dehydratase (3-hydroxyisobutyryl-CoA) (mitochondria) (EC 4.2.1.17), encoded by k141_162_32 or k141_162_33 or k141_90_473.
- (S)-3-Methyl-2-oxopentanoate + CoA + NAD+ → 2-Methylbutanoyl-CoA + CO2 + NADH in the cytosol. 2-oxoisovalerate dehydrogenase (acylating; 3-methyl-2-oxopentanoate) (EC 1.2.1.25), encoded by (k141_178_10 and k141_178_9) or (k141_178_9 and k141_288_22) or (k141_180_164 and k141_288_22).
- 2-Methylbutanoyl-CoA + FAD → Trans-2-Methylbut-2-enoyl-CoA + FADH2 in the cytosol. 2-oxoisovalerate dehydrogenase (acylating; 3-methyl-2-oxopentanoate) (EC 1.3.99.3), encoded by k141_0_95.
- Trans-2-Methylbut-2-enoyl-CoA + H2O → (S)-3-Hydroxy-2-methylbutyryl-CoA in the cytosol. 2 Methylprop 2 enoyl CoA  2 Methylbut 2 enoyl CoA (EC 4.2.1.17), encoded by k141_162_32 or k141_162_33 or k141_90_473.
- (S)-3-Hydroxy-2-methylbutyryl-CoA + NAD+ ⇌ 2-Methyl-3-acetoacetyl-CoA + H+ + NADH in the cytosol. 3 hydroxyacyl CoA dehydrogenase  2 Methylacetoacetyl CoA (EC 1.1.1.178, 1.1.1.35), encoded by k141_162_31 or k141_168_5 or k141_183_61.
- 2-Methyl-3-acetoacetyl-CoA + CoA → Acetyl-CoA + Propanoyl-CoA in the cytosol. 2-Methylacetyl-CoA thiolase (EC 2.3.1.16, 2.3.1.9), encoded by k141_162_29 or k141_168_6 or k141_181_72 or k141_90_548.